Transport in Lactiplantibacillus plantarum
Subsystem of Lactobacillus plantarum strain LZ206 (Tjmoutinho/Lactobacillus), a genome-scale metabolic model of Lactiplantibacillus plantarum. It holds 105 reactions and 113 genes.
The model file names no subsystems; reactions are grouped by the subsystem or pathway that their identifiers have in BiGG, VMH, KEGG or MetaCyc, so a group may be only a fragment of its pathway.

reaction | equation | compartment | EC | gene rule | PMID
hydrogenase (ubiquinone-8: 2 protons) | 2 H+ [cytosol] + H2 [cytosol] + Ubiquinone-8 [cytosol] => 2 H+ [extracellular] + Ubiquinol-8 [cytosol] | several | 1.18.99.1 | 1590_._265_._peg_._1557 | -
L-methionine R-oxide transport via ABC system | H2O [cytosol] + ATP [cytosol] + L-methionine R-oxide [extracellular] => ADP [cytosol] + Phosphate [cytosol] + H+ [cytosol] + L-methionine R-oxide [cytosol] | several | - | (1590_._265_._peg_._1022 or 1590_._265_._peg_._422) and (1590_._265_._peg_._1023 or 1590_._265_._peg_._421) | -
Lead (Pb+2) ABC transporter | H2O [cytosol] + ATP [cytosol] + Pb [cytosol] => ADP [cytosol] + Phosphate [cytosol] + H+ [cytosol] + Pb [extracellular] | several | - | 1590_._265_._peg_._2786 or 1590_._265_._peg_._2814 or 1590_._265_._peg_._3063 | -
glycine transport in/out via proton symport | Glycine [extracellular] + H+ [extracellular] <=> Glycine [cytosol] + H+ [cytosol] | several | 2.A.3.1.- | 1590_._265_._peg_._2806 or 1590_._265_._peg_._521 or 1590_._265_._peg_._961 | -
oligopeptide-transporting ATPase | H2O [cytosol] + ATP [cytosol] + L-alanylglycine [extracellular] => ADP [cytosol] + Phosphate [cytosol] + H+ [cytosol] + L-alanylglycine [cytosol] | several | 3.6.3.23, 3.A.1.5.- | 1590_._265_._peg_._1421 or (1590_._265_._peg_._1423 or 1590_._265_._peg_._2867) or (1590_._265_._peg_._1422 or 1590_._265_._peg_._2868) or (1590_._265_._peg_._1425 or 1590_._265_._peg_._1885 or 1590_._265_._peg_._2383 or 1590_._265_._peg_._2384 or 1590_._265_._peg_._2488 or 1590_._265_._peg_._2551 or 1590_._265_._peg_._2572 or 1590_._265_._peg_._2864) | -
Dipeptide transport via ABC system (ala-thr) | H2O [cytosol] + ATP [cytosol] + ala-L-Thr-L [extracellular] => ADP [cytosol] + Phosphate [cytosol] + H+ [cytosol] + ala-L-Thr-L [cytosol] | several | 3.A.1.5.- | 1590_._265_._peg_._1421 or (1590_._265_._peg_._1423 or 1590_._265_._peg_._2867) or (1590_._265_._peg_._1422 or 1590_._265_._peg_._2868) or (1590_._265_._peg_._1425 or 1590_._265_._peg_._1885 or 1590_._265_._peg_._2383 or 1590_._265_._peg_._2384 or 1590_._265_._peg_._2488 or 1590_._265_._peg_._2551 or 1590_._265_._peg_._2572 or 1590_._265_._peg_._2864) | -
Dipeptide transport via ABC system (ala-glu) | H2O [cytosol] + ATP [cytosol] + ala-L-glu-L [extracellular] => ADP [cytosol] + Phosphate [cytosol] + H+ [cytosol] + ala-L-glu-L [cytosol] | several | 3.A.1.5.- | 1590_._265_._peg_._1421 or (1590_._265_._peg_._1423 or 1590_._265_._peg_._2867) or (1590_._265_._peg_._1422 or 1590_._265_._peg_._2868) or (1590_._265_._peg_._1425 or 1590_._265_._peg_._1885 or 1590_._265_._peg_._2383 or 1590_._265_._peg_._2384 or 1590_._265_._peg_._2488 or 1590_._265_._peg_._2551 or 1590_._265_._peg_._2572 or 1590_._265_._peg_._2864) | -
salicin transport via PEP:Pyr PTS | Phosphoenolpyruvate [cytosol] + Salicin [extracellular] <=> Pyruvate [cytosol] + Salicin-6P [cytosol] | several | - | (1590_._265_._peg_._1315 or 1590_._265_._peg_._1794 or 1590_._265_._peg_._2652 or 1590_._265_._peg_._2656) and (1590_._265_._peg_._1794 or 1590_._265_._peg_._2652 or 1590_._265_._peg_._2656) and (1590_._265_._peg_._1794 or 1590_._265_._peg_._2652 or 1590_._265_._peg_._2656) and 1590_._265_._peg_._1415 | -
D-glucosamine transport via PEP:Pyr PTS | Phosphoenolpyruvate [cytosol] + GLUM [extracellular] <=> Pyruvate [cytosol] + D-Glucosamine phosphate [cytosol] | several | - | 1590_._265_._peg_._1415 | -
D-fructose transport via PEP:Pyr PTS | Phosphoenolpyruvate [cytosol] + D-Fructose [extracellular] <=> Pyruvate [cytosol] + D-fructose-1-phosphate [cytosol] | several | - | 1590_._265_._peg_._1415 and 1590_._265_._peg_._646 and 1590_._265_._peg_._646 and 1590_._265_._peg_._646 | -
mannitol transport via PEP:Pyr PTS | Phosphoenolpyruvate [cytosol] + D-Mannitol [extracellular] <=> Pyruvate [cytosol] + D-mannitol-1-phosphate [cytosol] | several | - | 1590_._265_._peg_._1415 and 1590_._265_._peg_._2353 and 1590_._265_._peg_._2355 and 1590_._265_._peg_._2355 | -
maltose transport via PEP:Pyr PTS | Phosphoenolpyruvate [cytosol] + Maltose [extracellular] <=> Pyruvate [cytosol] + maltose-6-phosphate [cytosol] | several | - | 1590_._265_._peg_._1415 | -
sucrose transport via PEP:Pyr PTS | Phosphoenolpyruvate [cytosol] + Sucrose [extracellular] <=> Pyruvate [cytosol] + 6-Phosphosucrose [cytosol] | several | - | (1590_._265_._peg_._2396 or 1590_._265_._peg_._2916) and (1590_._265_._peg_._2396 or 1590_._265_._peg_._2916) and 1590_._265_._peg_._1415 | -
Galactitol transport via PEP:Pyr PTS | Phosphoenolpyruvate [cytosol] + Dulcose [extracellular] <=> Pyruvate [cytosol] + Galactitol 1-phosphate [cytosol] | several | - | 1590_._265_._peg_._1415 and 1590_._265_._peg_._2634 and 1590_._265_._peg_._2635 | -
N-Acetyl-D-glucosamine transport via PEP:Pyr PTS | Phosphoenolpyruvate [cytosol] + N-Acetyl-D-glucosamine [extracellular] <=> Pyruvate [cytosol] + N-Acetyl-D-glucosamine 6-phosphate [cytosol] | several | - | (1590_._265_._peg_._285 or 1590_._265_._peg_._3155) and (1590_._265_._peg_._285 or 1590_._265_._peg_._3155) and 1590_._265_._peg_._1415 | -
arbutin transport via PEP:Pyr PTS | Phosphoenolpyruvate [cytosol] + Ursin [extracellular] <=> Pyruvate [cytosol] + Arbutin-6P [cytosol] | several | - | (1590_._265_._peg_._1315 or 1590_._265_._peg_._1794 or 1590_._265_._peg_._2652 or 1590_._265_._peg_._2656) and (1590_._265_._peg_._1794 or 1590_._265_._peg_._2652 or 1590_._265_._peg_._2656) and (1590_._265_._peg_._1794 or 1590_._265_._peg_._2652 or 1590_._265_._peg_._2656) and 1590_._265_._peg_._1415 | -
D-sorbitol transport via PEP:Pyr PTS | Phosphoenolpyruvate [cytosol] + Sorbitol [extracellular] <=> Pyruvate [cytosol] + Sorbitol 6-phosphate [cytosol] | several | - | 1590_._265_._peg_._1415 and 1590_._265_._peg_._2601 and 1590_._265_._peg_._2603 | -
D-mannose transport via PEP:Pyr PTS | Phosphoenolpyruvate [cytosol] + D-Mannose [extracellular] <=> Pyruvate [cytosol] + D-mannose-6-phosphate [cytosol] | several | - | 1590_._265_._peg_._2010 or ((1590_._265_._peg_._2006 or 1590_._265_._peg_._2007 or 1590_._265_._peg_._2012) and (1590_._265_._peg_._2006 or 1590_._265_._peg_._2007 or 1590_._265_._peg_._2012) and 1590_._265_._peg_._1415 and 1590_._265_._peg_._2011) | -
D-glucose transport via PEP:Pyr PTS | D-Glucose [extracellular] + Phosphoenolpyruvate [cytosol] <=> Pyruvate [cytosol] + D-glucose-6-phosphate [cytosol] | several | - | 1590_._265_._peg_._1415 | -
trehalose transport via PEP:Pyr PTS | Phosphoenolpyruvate [cytosol] + TRHL [extracellular] <=> Pyruvate [cytosol] + Trehalose 6-phosphate [cytosol] | several | - | (1590_._265_._peg_._2324 or 1590_._265_._peg_._2897) and (1590_._265_._peg_._2324 or 1590_._265_._peg_._2897) and 1590_._265_._peg_._1415 | -
cellobiose transport via PEP:Pyr PTS | Phosphoenolpyruvate [cytosol] + CELB [extracellular] <=> Pyruvate [cytosol] + cellobiose 6-phoshate [cytosol] | several | - | ((1590_._265_._peg_._1314 or 1590_._265_._peg_._1534 or 1590_._265_._peg_._2184 or 1590_._265_._peg_._2187 or 1590_._265_._peg_._2302 or 1590_._265_._peg_._2342 or 1590_._265_._peg_._2661 or 1590_._265_._peg_._2985 or 1590_._265_._peg_._3117) and (1590_._265_._peg_._1316 or 1590_._265_._peg_._77)) or (1590_._265_._peg_._1315 or 1590_._265_._peg_._3118 or 1590_._265_._peg_._76) | -
Cadmium-translocating P-type ATPase | H2O [cytosol] + ATP [cytosol] + Cd2+ [cytosol] => ADP [cytosol] + Phosphate [cytosol] + H+ [cytosol] + Cd2+ [extracellular] | several | 3.6.3.3, 3.6.3.46, 3.A.3.-.- | 1590_._265_._peg_._2786 or 1590_._265_._peg_._2814 or 1590_._265_._peg_._3063 | -
ATP phosphohydrolase (glycerol-3-phosphate-importing) | H2O [cytosol] + ATP [cytosol] + Glycerol-3-phosphate [extracellular] => ADP [cytosol] + Phosphate [cytosol] + H+ [cytosol] + Glycerol-3-phosphate [cytosol] | several | 3.6.3.20, 7.6.2.j | 1590_._265_._peg_._1369 or 1590_._265_._peg_._1370 | -
H2Ot5 | H2O [cytosol] => H2O [extracellular] | several | - | - | -
Na+/glutamate symport | L-Glutamate [extracellular] + Na+ [extracellular] <=> L-Glutamate [cytosol] + Na+ [cytosol] | several | - | 1590_._265_._peg_._45 | -
oligopeptide-transporting ATPase | H2O [cytosol] + ATP [cytosol] + Cys-Gly [extracellular] => ADP [cytosol] + Phosphate [cytosol] + H+ [cytosol] + Cys-Gly [cytosol] | several | 3.6.3.23, 3.A.1.5.- | 1590_._265_._peg_._1421 or (1590_._265_._peg_._1423 or 1590_._265_._peg_._2867) or (1590_._265_._peg_._1422 or 1590_._265_._peg_._2868) or (1590_._265_._peg_._1425 or 1590_._265_._peg_._1885 or 1590_._265_._peg_._2383 or 1590_._265_._peg_._2384 or 1590_._265_._peg_._2488 or 1590_._265_._peg_._2551 or 1590_._265_._peg_._2572 or 1590_._265_._peg_._2864) | -
D-gluconate transport via proton symport, reversible | H+ [extracellular] + GLCN [extracellular] <=> H+ [cytosol] + GLCN [cytosol] | several | - | 1590_._265_._peg_._1435 or 1590_._265_._peg_._1699 | -
Ammonia transport via diffusion | NH3 [extracellular] <=> NH3 [cytosol] | several | - | 1590_._265_._peg_._2245 | -
iron (II) transport via ABC system | H2O [cytosol] + ATP [cytosol] + Fe2+ [extracellular] => ADP [cytosol] + Phosphate [cytosol] + H+ [cytosol] + Fe2+ [cytosol] | several | - | 1590_._265_._peg_._1254 | -
oligopeptide-transporting ATPase | H2O [cytosol] + ATP [cytosol] + Gly-Met [extracellular] => ADP [cytosol] + Phosphate [cytosol] + H+ [cytosol] + Gly-Met [cytosol] | several | 3.6.3.23, 3.A.1.5.- | 1590_._265_._peg_._1421 or (1590_._265_._peg_._1423 or 1590_._265_._peg_._2867) or (1590_._265_._peg_._1422 or 1590_._265_._peg_._2868) or (1590_._265_._peg_._1425 or 1590_._265_._peg_._1885 or 1590_._265_._peg_._2383 or 1590_._265_._peg_._2384 or 1590_._265_._peg_._2488 or 1590_._265_._peg_._2551 or 1590_._265_._peg_._2572 or 1590_._265_._peg_._2864) | -
phosphate-transporting ATPase | H2O [cytosol] + ATP [cytosol] + Phosphate [extracellular] <=> ADP [cytosol] + 2 Phosphate [cytosol] + H+ [cytosol] | several | 3.6.3.27, 3.A.1.7.-, 7.3.2.1 | (1590_._265_._peg_._1917 or 1590_._265_._peg_._1918) and (1590_._265_._peg_._1921 or 1590_._265_._peg_._1933) and 1590_._265_._peg_._1919 and 1590_._265_._peg_._1920 | -
nonpolar-amino-acid-transporting ATPase | H2O [cytosol] + ATP [cytosol] + L-Methionine [extracellular] => ADP [cytosol] + Phosphate [cytosol] + L-Methionine [cytosol] + H+ [cytosol] | several | 3.6.3.22 | (1590_._265_._peg_._1022 or 1590_._265_._peg_._422) and (1590_._265_._peg_._1023 or 1590_._265_._peg_._421) | -
cytochrome oxidase bo3 (ubiquinol-8: 2.5 protons) | 0.5 O2 [cytosol] + 2.5 H+ [cytosol] + Ubiquinol-8 [cytosol] => H2O [cytosol] + 2.5 H+ [extracellular] + Ubiquinone-8 [cytosol] | several | - | 1590_._265_._peg_._1556 and 1590_._265_._peg_._1557 | -
Choline ABC transport | H2O [cytosol] + ATP [cytosol] + Choline sulfate [extracellular] => ADP [cytosol] + Phosphate [cytosol] + H+ [cytosol] + Choline sulfate [cytosol] | several | - | 1590_._265_._peg_._1156 | -
zinc transport via ABC system | H2O [cytosol] + ATP [cytosol] + Zn2+ [extracellular] => ADP [cytosol] + Phosphate [cytosol] + Zn2+ [cytosol] + H+ [cytosol] | several | 3.A.1.15.-, 7.2.2.s | 1590_._265_._peg_._2158 | -
choline transport via ABC system | H2O [cytosol] + ATP [cytosol] + Choline [extracellular] => ADP [cytosol] + Phosphate [cytosol] + H+ [cytosol] + Choline [cytosol] | several | - | 1590_._265_._peg_._1156 | -
oligopeptide-transporting ATPase | H2O [cytosol] + ATP [cytosol] + ala-L-asp-L [extracellular] => ADP [cytosol] + Phosphate [cytosol] + H+ [cytosol] + ala-L-asp-L [cytosol] | several | 3.6.3.23, 3.A.1.5.- | 1590_._265_._peg_._1421 or (1590_._265_._peg_._1423 or 1590_._265_._peg_._2867) or (1590_._265_._peg_._1422 or 1590_._265_._peg_._2868) or (1590_._265_._peg_._1425 or 1590_._265_._peg_._1885 or 1590_._265_._peg_._2383 or 1590_._265_._peg_._2384 or 1590_._265_._peg_._2488 or 1590_._265_._peg_._2551 or 1590_._265_._peg_._2572 or 1590_._265_._peg_._2864) | -
Gly-Phe ABC transporters | H2O [cytosol] + ATP [cytosol] + Gly-Phe [extracellular] => ADP [cytosol] + Phosphate [cytosol] + H+ [cytosol] + Gly-Phe [cytosol] | several | 3.A.1.5.- | 1590_._265_._peg_._1421 or (1590_._265_._peg_._1423 or 1590_._265_._peg_._2867) or (1590_._265_._peg_._1422 or 1590_._265_._peg_._2868) or (1590_._265_._peg_._1425 or 1590_._265_._peg_._1885 or 1590_._265_._peg_._2383 or 1590_._265_._peg_._2384 or 1590_._265_._peg_._2488 or 1590_._265_._peg_._2551 or 1590_._265_._peg_._2572 or 1590_._265_._peg_._2864) | -
D-serine transport via proton symport | H+ [extracellular] + D-Serine [extracellular] <=> H+ [cytosol] + D-Serine [cytosol] | several | 2.A.3.1.- | 1590_._265_._peg_._2806 or 1590_._265_._peg_._521 or 1590_._265_._peg_._961 | -
SERt2 | L-Serine [extracellular] + H+ [extracellular] <=> L-Serine [cytosol] + H+ [cytosol] | several | 2.A.42.-.- | (1590_._265_._peg_._2806 or 1590_._265_._peg_._521 or 1590_._265_._peg_._961) or 1590_._265_._peg_._2138 | -
D-xylose transport in via proton symport | H+ [extracellular] + Xylose [extracellular] <=> H+ [cytosol] + Xylose [cytosol] | several | - | 1590_._265_._peg_._1690 or 1590_._265_._peg_._2261 | -
D-methionine transport via ABC system | H2O [cytosol] + ATP [cytosol] + D-Methionine [extracellular] => ADP [cytosol] + Phosphate [cytosol] + H+ [cytosol] + D-Methionine [cytosol] | several | 7.4.2.j | (1590_._265_._peg_._1022 or 1590_._265_._peg_._422) and (1590_._265_._peg_._1023 or 1590_._265_._peg_._421) | -
Butyro-betaine ABC transport | H2O [cytosol] + ATP [cytosol] + Butyro-betaine [extracellular] => ADP [cytosol] + Phosphate [cytosol] + H+ [cytosol] + Butyro-betaine [cytosol] | several | - | 1590_._265_._peg_._2228 and 1590_._265_._peg_._2229 and 1590_._265_._peg_._2229 | -
Gly-Cys ABC transporters | H2O [cytosol] + ATP [cytosol] + Gly-Cys [extracellular] => ADP [cytosol] + Phosphate [cytosol] + H+ [cytosol] + Gly-Cys [cytosol] | several | 3.A.1.5.- | 1590_._265_._peg_._1421 or (1590_._265_._peg_._1423 or 1590_._265_._peg_._2867) or (1590_._265_._peg_._1422 or 1590_._265_._peg_._2868) or (1590_._265_._peg_._1425 or 1590_._265_._peg_._1885 or 1590_._265_._peg_._2383 or 1590_._265_._peg_._2384 or 1590_._265_._peg_._2488 or 1590_._265_._peg_._2551 or 1590_._265_._peg_._2572 or 1590_._265_._peg_._2864) | -
Xanthine ion-coupled transport | H+ [extracellular] + XAN [extracellular] <=> H+ [cytosol] + XAN [cytosol] | several | 2.A.40.-.- | 1590_._265_._peg_._141 | -
oligopeptide-transporting ATPase | H2O [cytosol] + ATP [cytosol] + Gly-Gln [extracellular] => ADP [cytosol] + Phosphate [cytosol] + H+ [cytosol] + Gly-Gln [cytosol] | several | 3.6.3.23, 3.A.1.5.- | 1590_._265_._peg_._1421 or (1590_._265_._peg_._1423 or 1590_._265_._peg_._2867) or (1590_._265_._peg_._1422 or 1590_._265_._peg_._2868) or (1590_._265_._peg_._1425 or 1590_._265_._peg_._1885 or 1590_._265_._peg_._2383 or 1590_._265_._peg_._2384 or 1590_._265_._peg_._2488 or 1590_._265_._peg_._2551 or 1590_._265_._peg_._2572 or 1590_._265_._peg_._2864) | -
allantoin transport in via proton symport | H+ [extracellular] + Allantoin [extracellular] <=> H+ [cytosol] + Allantoin [cytosol] | several | - | 1590_._265_._peg_._2777 | -
riboflavin transport in via proton symport | H+ [extracellular] + Riboflavin [extracellular] <=> H+ [cytosol] + Riboflavin [cytosol] | several | - | 1590_._265_._peg_._895 | -
D-alanine transport via proton symport | H+ [extracellular] + D-Alanine [extracellular] <=> H+ [cytosol] + D-Alanine [cytosol] | several | 2.A.3.1.- | (1590_._265_._peg_._2806 or 1590_._265_._peg_._521 or 1590_._265_._peg_._961) or (1590_._265_._peg_._2806 or 1590_._265_._peg_._521 or 1590_._265_._peg_._961) | -
cytosine transport in via proton symport | H+ [extracellular] + Cytosine [extracellular] <=> H+ [cytosol] + Cytosine [cytosol] | several | - | 1590_._265_._peg_._2777 | -
Na+/malate symporter | L-Malate [extracellular] + Na+ [extracellular] <=> L-Malate [cytosol] + Na+ [cytosol] | several | - | 1590_._265_._peg_._1586 or 1590_._265_._peg_._2520 | -
a-ketoglutarate/malate translocator, extracellular | 2-Oxoglutarate [cytosol] + L-Malate [extracellular] <=> 2-Oxoglutarate [extracellular] + L-Malate [cytosol] | several | - | 1590_._265_._peg_._1598 | -
Transport of a-ketoglutarate, extracellular | 2-Oxoglutarate [extracellular] + H+ [extracellular] <=> 2-Oxoglutarate [cytosol] + H+ [cytosol] | several | 2.A.1.6.- | 1590_._265_._peg_._1586 or 1590_._265_._peg_._2520 | -
Maltose permease MAL31 | H+ [extracellular] + L-Malate [extracellular] <=> H+ [cytosol] + L-Malate [cytosol] | several | 2.A.56.-.- | 1590_._265_._peg_._1586 or 1590_._265_._peg_._2520 | -
Thiamine transporter | H+ [extracellular] + Thiamin [extracellular] <=> H+ [cytosol] + Thiamin [cytosol] | several | - | 1590_._265_._peg_._2777 | -
L-lactate reversible transport via proton symport | H+ [extracellular] + L-Lactate [extracellular] <=> H+ [cytosol] + L-Lactate [cytosol] | several | - | 1590_._265_._peg_._958 | -
L-lysine reversible transport via proton symport | L-Lysine [extracellular] + H+ [extracellular] <=> L-Lysine [cytosol] + H+ [cytosol] | several | - | 1590_._265_._peg_._1663 | -
Glycine betaine transport via ABC system | H2O [cytosol] + ATP [cytosol] + BET [extracellular] => ADP [cytosol] + Phosphate [cytosol] + H+ [cytosol] + BET [cytosol] | several | 3.A.1.12.- | (1590_._265_._peg_._2228 and 1590_._265_._peg_._2229 and 1590_._265_._peg_._2229) or 1590_._265_._peg_._2228 | -
Gly-Try ABC transporters | H2O [cytosol] + ATP [cytosol] + Gly-Tyr [extracellular] => ADP [cytosol] + Phosphate [cytosol] + H+ [cytosol] + Gly-Tyr [cytosol] | several | 3.A.1.5.- | 1590_._265_._peg_._1421 or (1590_._265_._peg_._1423 or 1590_._265_._peg_._2867) or (1590_._265_._peg_._1422 or 1590_._265_._peg_._2868) or (1590_._265_._peg_._1425 or 1590_._265_._peg_._1885 or 1590_._265_._peg_._2383 or 1590_._265_._peg_._2384 or 1590_._265_._peg_._2488 or 1590_._265_._peg_._2551 or 1590_._265_._peg_._2572 or 1590_._265_._peg_._2864) | -
ATP phosphohydrolase (ferric-ion-transporting) | H2O [cytosol] + ATP [cytosol] + fe3 [extracellular] => ADP [cytosol] + Phosphate [cytosol] + H+ [cytosol] + fe3 [cytosol] | several | 3.6.3.30, 7.2.2.e | - | -
Proton sodium antiport | H+ [cytosol] + Na+ [extracellular] <=> H+ [extracellular] + Na+ [cytosol] | several | - | (1590_._265_._peg_._2212 or 1590_._265_._peg_._2217 or 1590_._265_._peg_._2625 or 1590_._265_._peg_._38) or (1590_._265_._peg_._169 or 1590_._265_._peg_._1777 or 1590_._265_._peg_._1855 or 1590_._265_._peg_._225) or (1590_._265_._peg_._169 or 1590_._265_._peg_._1777 or 1590_._265_._peg_._1855 or 1590_._265_._peg_._225) | -
manganese transport in via proton symport | Mn2+ [extracellular] + H+ [extracellular] => Mn2+ [cytosol] + H+ [cytosol] | several | 2.A.55.-.- | 1590_._265_._peg_._1394 or 1590_._265_._peg_._2312 or 1590_._265_._peg_._3135 | -
cobalt transport in/out via permease (no H+) | Co2+ [cytosol] <=> Co2+ [extracellular] | several | - | 1590_._265_._peg_._553 | -
arsenobetaine transport in via ABC system | H2O [cytosol] + ATP [cytosol] + ARSENOBETAINE [extracellular] => ADP [cytosol] + Phosphate [cytosol] + H+ [cytosol] + ARSENOBETAINE [cytosol] | several | - | 1590_._265_._peg_._2228 and 1590_._265_._peg_._2229 and 1590_._265_._peg_._2229 | -
L-methionine S-oxide transport via ABC system | H2O [cytosol] + ATP [cytosol] + L-Methionine S-oxide [extracellular] => ADP [cytosol] + Phosphate [cytosol] + H+ [cytosol] + L-Methionine S-oxide [cytosol] | several | - | (1590_._265_._peg_._1022 or 1590_._265_._peg_._422) and (1590_._265_._peg_._1023 or 1590_._265_._peg_._421) | -
Mercury (Hg+2) ABC transporter | H2O [cytosol] + ATP [cytosol] + Hg2+ [cytosol] => ADP [cytosol] + Phosphate [cytosol] + H+ [cytosol] + Hg2+ [extracellular] | several | - | 1590_._265_._peg_._2786 or 1590_._265_._peg_._2814 or 1590_._265_._peg_._3063 | -
oligopeptide-transporting ATPase | H2O [cytosol] + ATP [cytosol] + Ala-Leu [extracellular] => ADP [cytosol] + Phosphate [cytosol] + H+ [cytosol] + Ala-Leu [cytosol] | several | 3.6.3.23, 3.A.1.5.- | 1590_._265_._peg_._1421 or (1590_._265_._peg_._1423 or 1590_._265_._peg_._2867) or (1590_._265_._peg_._1422 or 1590_._265_._peg_._2868) or (1590_._265_._peg_._1425 or 1590_._265_._peg_._1885 or 1590_._265_._peg_._2383 or 1590_._265_._peg_._2384 or 1590_._265_._peg_._2488 or 1590_._265_._peg_._2551 or 1590_._265_._peg_._2572 or 1590_._265_._peg_._2864) | -
oligopeptide-transporting ATPase | H2O [cytosol] + ATP [cytosol] + gly-asp-L [extracellular] => ADP [cytosol] + Phosphate [cytosol] + H+ [cytosol] + gly-asp-L [cytosol] | several | 3.6.3.23 | 1590_._265_._peg_._1421 or (1590_._265_._peg_._1423 or 1590_._265_._peg_._2867) or (1590_._265_._peg_._1422 or 1590_._265_._peg_._2868) or (1590_._265_._peg_._1425 or 1590_._265_._peg_._1885 or 1590_._265_._peg_._2383 or 1590_._265_._peg_._2384 or 1590_._265_._peg_._2488 or 1590_._265_._peg_._2551 or 1590_._265_._peg_._2572 or 1590_._265_._peg_._2864) | -
cytochrome oxidase bd (menaquinol-8: 2 protons) | 0.5 O2 [cytosol] + 2 H+ [cytosol] + Menaquinol 8 [cytosol] => H2O [cytosol] + 2 H+ [extracellular] + Menaquinone 8 [cytosol] | several | - | 1590_._265_._peg_._1557 or 1590_._265_._peg_._1556 | -
monosaccharide-transporting ATPase | H2O [cytosol] + ATP [cytosol] + D-Ribose [extracellular] => ADP [cytosol] + Phosphate [cytosol] + H+ [cytosol] + D-Ribose [cytosol] | several | 3.6.3.17 | 1590_._265_._peg_._2597 | -
Hypoxanthine ion-coupled transport | H+ [extracellular] + HYXN [extracellular] <=> H+ [cytosol] + HYXN [cytosol] | several | - | 1590_._265_._peg_._139 or 1590_._265_._peg_._1825 | -
Crotono-betaine ABC transport | H2O [cytosol] + ATP [cytosol] + crotonobetaine [extracellular] => ADP [cytosol] + Phosphate [cytosol] + H+ [cytosol] + crotonobetaine [cytosol] | several | - | 1590_._265_._peg_._2228 and 1590_._265_._peg_._2229 and 1590_._265_._peg_._2229 | -
Dipeptide transport via ABC system (gly-pro-L) | H2O [cytosol] + ATP [cytosol] + gly-pro-L [extracellular] => ADP [cytosol] + Phosphate [cytosol] + H+ [cytosol] + gly-pro-L [cytosol] | several | 3.A.1.5.- | 1590_._265_._peg_._1421 or (1590_._265_._peg_._1423 or 1590_._265_._peg_._2867) or (1590_._265_._peg_._1422 or 1590_._265_._peg_._2868) or (1590_._265_._peg_._1425 or 1590_._265_._peg_._1885 or 1590_._265_._peg_._2383 or 1590_._265_._peg_._2384 or 1590_._265_._peg_._2488 or 1590_._265_._peg_._2551 or 1590_._265_._peg_._2572 or 1590_._265_._peg_._2864) | -
Gly-Leu ABC transporters | H2O [cytosol] + ATP [cytosol] + Gly-Leu [extracellular] => ADP [cytosol] + Phosphate [cytosol] + H+ [cytosol] + Gly-Leu [cytosol] | several | 3.A.1.5.- | 1590_._265_._peg_._1421 or (1590_._265_._peg_._1423 or 1590_._265_._peg_._2867) or (1590_._265_._peg_._1422 or 1590_._265_._peg_._2868) or (1590_._265_._peg_._1425 or 1590_._265_._peg_._1885 or 1590_._265_._peg_._2383 or 1590_._265_._peg_._2384 or 1590_._265_._peg_._2488 or 1590_._265_._peg_._2551 or 1590_._265_._peg_._2572 or 1590_._265_._peg_._2864) | -
Biotin ABC transporter | H2O [cytosol] + ATP [cytosol] + BIOT [extracellular] => ADP [cytosol] + Phosphate [cytosol] + H+ [cytosol] + BIOT [cytosol] | several | - | 1590_._265_._peg_._2256 | -
ABC-type manganese permease complex | H2O [cytosol] + ATP [cytosol] + Mn2+ [extracellular] => ADP [cytosol] + Phosphate [cytosol] + Mn2+ [cytosol] + H+ [cytosol] | several | 3.6.3.35, 3.A.1.15.-, 7.2.2.c | 1590_._265_._peg_._1589 and 1590_._265_._peg_._1590 and 1590_._265_._peg_._1591 | -
O2 transport via diffusion | O2 [extracellular] <=> O2 [cytosol] | several | - | - | -
Dipeptide transport via ABC system (gly-glu) | H2O [cytosol] + ATP [cytosol] + gly-glu-L [extracellular] => ADP [cytosol] + Phosphate [cytosol] + H+ [cytosol] + gly-glu-L [cytosol] | several | - | 1590_._265_._peg_._1421 or (1590_._265_._peg_._1423 or 1590_._265_._peg_._2867) or (1590_._265_._peg_._1422 or 1590_._265_._peg_._2868) or (1590_._265_._peg_._1425 or 1590_._265_._peg_._1885 or 1590_._265_._peg_._2383 or 1590_._265_._peg_._2384 or 1590_._265_._peg_._2488 or 1590_._265_._peg_._2551 or 1590_._265_._peg_._2572 or 1590_._265_._peg_._2864) | -
oligopeptide-transporting ATPase | H2O [cytosol] + ATP [cytosol] + Ala-Gln [extracellular] => ADP [cytosol] + Phosphate [cytosol] + H+ [cytosol] + Ala-Gln [cytosol] | several | 3.6.3.23, 3.A.1.5.- | 1590_._265_._peg_._1421 or (1590_._265_._peg_._1423 or 1590_._265_._peg_._2867) or (1590_._265_._peg_._1422 or 1590_._265_._peg_._2868) or (1590_._265_._peg_._1425 or 1590_._265_._peg_._1885 or 1590_._265_._peg_._2383 or 1590_._265_._peg_._2384 or 1590_._265_._peg_._2488 or 1590_._265_._peg_._2551 or 1590_._265_._peg_._2572 or 1590_._265_._peg_._2864) | -
Uracil permease | H+ [extracellular] + Uracil [extracellular] <=> H+ [cytosol] + Uracil [cytosol] | several | 2.A.40.-.- | 1590_._265_._peg_._2777 or 1590_._265_._peg_._404 | -
ATP phosphohydrolase (polar-amino-acid-importing) | H2O [cytosol] + ATP [cytosol] + L-Glutamine [extracellular] => ADP [cytosol] + Phosphate [cytosol] + L-Glutamine [cytosol] + H+ [cytosol] | several | 3.6.3.21, 7.4.2.1 | 1590_._265_._peg_._1800 | -
Dipeptide transport via ABC system (met-ala) | H2O [cytosol] + ATP [cytosol] + met-L-ala-L [extracellular] => ADP [cytosol] + Phosphate [cytosol] + H+ [cytosol] + met-L-ala-L [cytosol] | several | 3.A.1.5.- | 1590_._265_._peg_._1421 or (1590_._265_._peg_._1423 or 1590_._265_._peg_._2867) or (1590_._265_._peg_._1422 or 1590_._265_._peg_._2868) or (1590_._265_._peg_._1425 or 1590_._265_._peg_._1885 or 1590_._265_._peg_._2383 or 1590_._265_._peg_._2384 or 1590_._265_._peg_._2488 or 1590_._265_._peg_._2551 or 1590_._265_._peg_._2572 or 1590_._265_._peg_._2864) | -
Dipeptide transport via ABC system (gly-asn) | H2O [cytosol] + ATP [cytosol] + gly-asn-L [extracellular] => ADP [cytosol] + Phosphate [cytosol] + H+ [cytosol] + gly-asn-L [cytosol] | several | 3.A.1.5.- | 1590_._265_._peg_._1421 or (1590_._265_._peg_._1423 or 1590_._265_._peg_._2867) or (1590_._265_._peg_._1422 or 1590_._265_._peg_._2868) or (1590_._265_._peg_._1425 or 1590_._265_._peg_._1885 or 1590_._265_._peg_._2383 or 1590_._265_._peg_._2384 or 1590_._265_._peg_._2488 or 1590_._265_._peg_._2551 or 1590_._265_._peg_._2572 or 1590_._265_._peg_._2864) | -
Potassium uptake | K+ [extracellular] <=> K+ [cytosol] | several | 1.A.1.-.- | 1590_._265_._peg_._502 | -
oligopeptide-transporting ATPase | H2O [cytosol] + ATP [cytosol] + Ala-His [extracellular] => ADP [cytosol] + Phosphate [cytosol] + H+ [cytosol] + Ala-His [cytosol] | several | 3.6.3.23, 3.A.1.5.- | 1590_._265_._peg_._1421 or (1590_._265_._peg_._1423 or 1590_._265_._peg_._2867) or (1590_._265_._peg_._1422 or 1590_._265_._peg_._2868) or (1590_._265_._peg_._1425 or 1590_._265_._peg_._1885 or 1590_._265_._peg_._2383 or 1590_._265_._peg_._2384 or 1590_._265_._peg_._2488 or 1590_._265_._peg_._2551 or 1590_._265_._peg_._2572 or 1590_._265_._peg_._2864) | -
thiamine transport via ABC system | H2O [cytosol] + ATP [cytosol] + Thiamin [extracellular] => ADP [cytosol] + Phosphate [cytosol] + H+ [cytosol] + Thiamin [cytosol] | several | 7.6.2.p | 1590_._265_._peg_._2367 and 1590_._265_._peg_._2368 | -
CO2 transporter via diffusion | CO2 [extracellular] <=> CO2 [cytosol] | several | - | - | -
L-valine transport in via proton symport | H+ [extracellular] + L-Valine [extracellular] => H+ [cytosol] + L-Valine [cytosol] | several | - | - | -
Octadecanoate transport via proton symport | H+ [extracellular] + ocdca [extracellular] => H+ [cytosol] + ocdca [cytosol] | several | - | - | -
NMN permease | Nicotinamide ribonucleotide [extracellular] => Nicotinamide ribonucleotide [cytosol] | several | - | - | -
Menaquinone transport | Menaquinone 7 [extracellular] => Menaquinone 7 [cytosol] | several | - | - | -
Branched chain amino acid:H+ symporter (Isoleucine) | H+ [extracellular] + L-Isoleucine [extracellular] => H+ [cytosol] + L-Isoleucine [cytosol] | several | - | - | -
calcium transport in/out via proton antiporter | Ca2+ [extracellular] + H+ [cytosol] => Ca2+ [cytosol] + H+ [extracellular] | several | 2.A.19.-.- | - | -
sulfate transport in via proton symport | Sulfate [extracellular] + H+ [extracellular] => Sulfate [cytosol] + H+ [cytosol] | several | 2.A.53.-.- | - | -
folate transport via proton simport | H+ [extracellular] + Folate [extracellular] => H+ [cytosol] + Folate [cytosol] | several | - | - | -
NADH dehydrogenase (demethylmenaquinone-8 & 2.8 protons) | NAD [cytosol] + 2.8 H+ [extracellular] + 2-Demethylmenaquinol 8 [cytosol] => NADH [cytosol] + 3.8 H+ [cytosol] + 2-Demethylmenaquinone 8 [cytosol] | several | 1.6.5.3 | - | -
Heme transport via ABC system | H2O [cytosol] + ATP [cytosol] + Heme [extracellular] => ADP [cytosol] + Phosphate [cytosol] + Heme [cytosol] + H+ [cytosol] | several | - | - | -
spermidine transport via ABC system | H2O [cytosol] + ATP [cytosol] + Spermidine [extracellular] => ADP [cytosol] + Phosphate [cytosol] + H+ [cytosol] + Spermidine [cytosol] | several | 3.6.3.31 | - | -
Pantothenate sodium symporter | PAN [extracellular] + Na+ [extracellular] => PAN [cytosol] + Na+ [cytosol] | several | - | - | -
ATP-dependent permease AUS1 | Lanosterol [extracellular] => Lanosterol [cytosol] | several | - | - | -
chlorideion transport out via diffusion | Cl- [extracellular] => Cl- [cytosol] | several | - | - | -
Copper transport via ABC system | H2O [cytosol] + ATP [cytosol] + Cu2+ [extracellular] => ADP [cytosol] + Phosphate [cytosol] + Cu2+ [cytosol] + H+ [cytosol] | several | - | 1590_._265_._peg_._2786 or 1590_._265_._peg_._2814 or 1590_._265_._peg_._3063 | -
Copper-transporting ATPase | H2O [cytosol] + ATP [cytosol] + Cu2+ [cytosol] => ADP [cytosol] + Phosphate [cytosol] + Cu2+ [extracellular] + H+ [cytosol] | several | 3.6.3.-, 3.6.3.4, 3.A.3.-.- | 1590_._265_._peg_._2786 or 1590_._265_._peg_._2814 or 1590_._265_._peg_._3063 | -
Mg2+-importing ATPase | H2O [cytosol] + ATP [cytosol] + Mg [extracellular] => ADP [cytosol] + Phosphate [cytosol] + H+ [cytosol] + Mg [cytosol] | several | 3.6.3.2, 7.2.2.m | - | -
magnesium transport in/out via permease (no H+) | Mg [cytosol] <=> Mg [extracellular] | several | 1.A.35.-.- | 1590_._265_._peg_._553 | -

Genes: 1590_._265_._peg_._1557, 1590_._265_._peg_._1022, 1590_._265_._peg_._422, 1590_._265_._peg_._1023, 1590_._265_._peg_._421, 1590_._265_._peg_._2786, 1590_._265_._peg_._2814, 1590_._265_._peg_._3063, 1590_._265_._peg_._2806, 1590_._265_._peg_._521, 1590_._265_._peg_._961, 1590_._265_._peg_._1421, 1590_._265_._peg_._1423, 1590_._265_._peg_._2867, 1590_._265_._peg_._1422, 1590_._265_._peg_._2868, 1590_._265_._peg_._1425, 1590_._265_._peg_._1885, 1590_._265_._peg_._2383, 1590_._265_._peg_._2384, 1590_._265_._peg_._2488, 1590_._265_._peg_._2551, 1590_._265_._peg_._2572, 1590_._265_._peg_._2864, 1590_._265_._peg_._1315, 1590_._265_._peg_._1794, 1590_._265_._peg_._2652, 1590_._265_._peg_._2656, 1590_._265_._peg_._1415, 1590_._265_._peg_._646, 1590_._265_._peg_._1369, 1590_._265_._peg_._1370, 1590_._265_._peg_._45, 1590_._265_._peg_._2353, 1590_._265_._peg_._2355, 1590_._265_._peg_._1435, 1590_._265_._peg_._1699, 1590_._265_._peg_._2245, 1590_._265_._peg_._1254, 1590_._265_._peg_._1917, 1590_._265_._peg_._1918, 1590_._265_._peg_._1921, 1590_._265_._peg_._1933, 1590_._265_._peg_._1919, 1590_._265_._peg_._1920, 1590_._265_._peg_._1556, 1590_._265_._peg_._1156, 1590_._265_._peg_._2158, 1590_._265_._peg_._2396, 1590_._265_._peg_._2916, 1590_._265_._peg_._2634, 1590_._265_._peg_._2635, 1590_._265_._peg_._2138, 1590_._265_._peg_._1690, 1590_._265_._peg_._2261, 1590_._265_._peg_._285, 1590_._265_._peg_._3155, 1590_._265_._peg_._2228, 1590_._265_._peg_._2229, 1590_._265_._peg_._141, 1590_._265_._peg_._2777, 1590_._265_._peg_._895, 1590_._265_._peg_._2601, 1590_._265_._peg_._2603, 1590_._265_._peg_._1598, 1590_._265_._peg_._1586, 1590_._265_._peg_._2520, 1590_._265_._peg_._2010, 1590_._265_._peg_._2006, 1590_._265_._peg_._2007, 1590_._265_._peg_._2012, 1590_._265_._peg_._2011, 1590_._265_._peg_._958, 1590_._265_._peg_._1663, 1590_._265_._peg_._2212, 1590_._265_._peg_._2217, 1590_._265_._peg_._2625, 1590_._265_._peg_._38, 1590_._265_._peg_._169, 1590_._265_._peg_._1777, 1590_._265_._peg_._1855, 1590_._265_._peg_._225, 1590_._265_._peg_._1394, 1590_._265_._peg_._2312, 1590_._265_._peg_._3135, 1590_._265_._peg_._553, 1590_._265_._peg_._2324, 1590_._265_._peg_._2897, 1590_._265_._peg_._2597, 1590_._265_._peg_._139, 1590_._265_._peg_._1825, 1590_._265_._peg_._2256, 1590_._265_._peg_._1589, 1590_._265_._peg_._1590, 1590_._265_._peg_._1591, 1590_._265_._peg_._404, 1590_._265_._peg_._1800, 1590_._265_._peg_._502, 1590_._265_._peg_._2367, 1590_._265_._peg_._2368, 1590_._265_._peg_._1314, 1590_._265_._peg_._1534, 1590_._265_._peg_._2184, 1590_._265_._peg_._2187, 1590_._265_._peg_._2302, 1590_._265_._peg_._2342, 1590_._265_._peg_._2661, 1590_._265_._peg_._2985, 1590_._265_._peg_._3117, 1590_._265_._peg_._1316, 1590_._265_._peg_._77, 1590_._265_._peg_._3118, 1590_._265_._peg_._76